Genome-scale metabolic model for hepatocytes, iHepatocytes2322 (SysBioChalmers/EnzymeConstrained_humanModels): genome-scale metabolic model of an organism or community that the file does not name
File iHep_modified.mat in the GitHub repository SysBioChalmers/EnzymeConstrained_humanModels.
iHepatocytes2322_Cobra.xml

The model has 7930 reactions, 5242 metabolites and 2318 genes. Metabolites by compartment: cytosol 2185, mitochondrion 709, endoplasmic reticulum 592, compartment s 577, compartment l 400, compartment p 368, Golgi apparatus 296, nucleus 115.

Subsystems (reactions, genes):
- Transport, extracellular: 1547, 257
- Exchange reactions: 438, 0
- Transport, mitochondrial: 326, 74
- Formation and hydrolysis of cholesterol esters: 179, 4
- Bile acid biosynthesis: 173, 81
- Leukotriene metabolism: 170, 158
- Phenylalanine, tyrosine and tryptophan biosynthesis: 161, 165
- Transport, endoplasmic reticular: 157, 32
- Carnitine shuttle (endoplasmic reticular): 131, 7
- Metabolism of xenobiotics by cytochrome P450: 131, 88
- Transport, lysosomal: 127, 16
- Nucleotide metabolism: 125, 119
- Arachidonic acid metabolism: 117, 88
- Carnitine shuttle (mitochondrial): 112, 8
- Purine metabolism: 102, 130
- Arginine and proline metabolism: 100, 62
- Transport, Golgi apparatus: 97, 24
- Transport, peroxisomal: 96, 21
- Sphingolipid metabolism: 94, 93
- Inositol phosphate metabolism: 91, 95
- N-glycan metabolism: 90, 64
- Retinol metabolism: 85, 101
- Glycerophospholipid metabolism: 80, 94
- Omega-3 fatty acid metabolism: 76, 44
- Glycerolipid metabolism: 76, 60
- Keratan sulfate degradation: 75, 12
- Steroid metabolism: 74, 75
- Transport, nuclear: 71, 15
- Pyrimidine metabolism: 69, 66
- Fatty acid activation (cytosolic): 67, 14
- Prostaglandin biosynthesis: 67, 40
- Estrogen metabolism: 66, 56
- Acyl-CoA hydrolysis: 64, 6
- Folate metabolism: 64, 23
- Omega-6 fatty acid metabolism: 62, 37
- Glycine, serine and threonine metabolism: 59, 57
- Beta oxidation of even-chain fatty acids (mitochondrial): 59, 12
- Keratan sulfate biosynthesis: 59, 15
- Transport, lysosome to cytosol: 59, 0
- Carnitine shuttle (cytosolic): 57, 3
- Fatty acid activation (endoplasmic reticular): 55, 9
- Beta oxidation of even-chain fatty acids (peroxisomal): 51, 6
- Glycosphingolipid biosynthesis-lacto and neolacto series: 51, 21
- Bile acid recycling: 48, 17
- Blood group biosynthesis: 46, 16
- Vitamin E metabolism: 46, 48
- Chondroitin / heparan sulfate biosynthesis: 45, 31
- Valine, leucine, and isoleucine metabolism: 44, 58
- Tricarboxylic acid cycle and glyoxylate/dicarboxylate metabolism: 44, 53
- Chondroitin sulfate degradation: 44, 14
- Cysteine and methionine metabolism: 43, 49
- Glycolysis / Gluconeogenesis: 41, 78
- Alanine, aspartate and glutamate metabolism: 38, 36
- Amino sugar and nucleotide sugar metabolism: 38, 28
- Beta oxidation of unsaturated fatty acids (n-9) (peroxisomal): 38, 8
- Beta oxidation of odd-chain fatty acids (mitochondrial): 38, 11
- Glycosphingolipid biosynthesis-ganglio series: 37, 19
- Pool reactions: 37, 8
- Nicotinate and nicotinamide metabolism: 36, 43
- Protein degradation: 34, 16
- Linoleate metabolism: 34, 51
- Pyruvate metabolism: 33, 42
- Lysine metabolism: 33, 38
- Fatty acid biosynthesis (unsaturated): 32, 13
- Starch and sucrose metabolism: 31, 24
- Androgen metabolism: 31, 21
- Glycosylphosphatidylinositol (GPI)-anchor biosynthesis: 31, 19
- Fatty acid biosynthesis (even-chain): 30, 6
- Heparan sulfate degradation: 30, 12
- Fatty acid biosynthesis (odd-chain): 29, 1
- Tyrosine metabolism: 28, 28
- Vitamin D metabolism: 28, 8
- Cholesterol biosynthesis 1 (Bloch pathway): 27, 18
- Biopterin metabolism: 26, 10
- Beta oxidation of unsaturated fatty acids (n-7) (mitochondrial): 25, 19
- Beta oxidation of phytanic acid (peroxisomal): 24, 18
- Pentose phosphate pathway: 23, 27
- Protein assembly: 22, 0
- Beta oxidation of poly-unsaturated fatty acids (mitochondrial): 22, 10
- Porphyrin metabolism: 22, 21
- Fructose and mannose metabolism: 21, 33
- Other amino acid: 21, 26
- Aminoacyl-tRNA biosynthesis: 21, 32
- Beta oxidation of unsaturated fatty acids (n-9) (mitochondrial): 21, 13
- Glycosphingolipid metabolism: 21, 53
- Fatty acid elongation (even-chain): 20, 13
- Pantothenate and CoA biosynthesis: 20, 13
- Serotonin and melatonin biosynthesis: 20, 45
- Galactose metabolism: 19, 26
- Beta oxidation of di-unsaturated fatty acids (n-6) (peroxisomal): 19, 10
- Beta oxidation of di-unsaturated fatty acids (n-6) (mitochondrial): 19, 15
- Glutathione metabolism: 18, 30
- O-glycan metabolism: 18, 19
- Propanoate metabolism: 17, 34
- Histidine metabolism: 17, 43
- Acylglycerides metabolism: 17, 31
- Terpenoid backbone biosynthesis: 16, 13
- Cholesterol biosynthesis 3  (Kandustch-Russell pathway): 16, 8
- Miscellaneous: 16, 31
- Pentose and glucuronate interconversions: 15, 11
- Ether lipid metabolism: 15, 41
- Ascorbate and aldarate metabolism: 15, 9
- beta-Alanine metabolism: 13, 17
- Eicosanoid metabolism: 13, 15
- Beta oxidation of branched-chain fatty acids (mitochondrial): 13, 9
- Transport, lysosome to ER: 13, 0
- Fatty acid elongation (odd-chain): 12, 13
- Fatty acid desaturation (even-chain): 12, 6
- Glycosphingolipid biosynthesis-globo series: 11, 12
- Glucocorticoid biosynthesis: 11, 7
- Vitamin B6 metabolism: 11, 6
- Tryptophan metabolism: 10, 18
- Protein modification: 10, 132
- Sulfur metabolism: 10, 11
- Cholesterol metabolism: 10, 12
- Artificial reactions: 10, 0
- Butanoate metabolism: 9, 21
- Oxidative phosphorylation: 9, 211
- ROS detoxification: 9, 4
- Fatty acid transfer reactions: 9, 10
- Biotin metabolism: 9, 4
- C5-branched dibasic acid metabolism: 8, 3
- Lipoic acid metabolism: 8, 4
- Carnitine shuttle (peroxisomal): 8, 7
- Thiamine metabolism: 7, 6
- Riboflavin metabolism: 6, 12
- Fructose and Mannose metabolism: 4, 10
- Cholesterol biosynthesis 2: 4, 3
- Vitamin B12 metabolism: 3, 2
- Fatty acid desaturation (odd-chain): 2, 2
- Transport, Golgi to extracellular: 2, 0
- Glutamate and glutamine metabolism: 1, 2
- Nitrogen metabolism: 1, 14
- Beta oxidation of odd-chain fatty acids (peroxisomal): 1, 0
- Transport, Golgi to lysosome: 1, 0

Biomass reaction biomass_components: alanine [cytosol] + arginine [cytosol] + asparagine [cytosol] + aspartate [cytosol] + cholesterol [cytosol] + cholesterol-ester pool [endoplasmic reticulum] + CL pool [cytosol] + cysteine [cytosol] + DNA [nucleus] + DNA-5-methylcytosine [nucleus] + glutamate [cytosol] + glutamine [cytosol] + glycine [cytosol] + histidine [cytosol] + isoleucine [cytosol] + leucine [cytosol] + lipid droplet [cytosol] + lysine [cytosol] + methionine [cytosol] + phenylalanine [cytosol] + phosphatidate-LD-TAG pool [cytosol] + PI pool [cytosol] + proline [cytosol] + RNA [cytosol] + serine [cytosol] + SM pool [cytosol] + threonine [cytosol] + tryptophan [cytosol] + tyrosine [cytosol] + valine [cytosol] + glycogen [cytosol] + cofactors and vitamins [cytosol] =>